Glutamate metabolism in Escherichia coli KTE146
Subsystem of AGORA2 Escherichia coli KTE146, a genome-scale metabolic model of Escherichia coli KTE146, version 2.01. It holds 13 reactions and 24 genes.

reaction | equation | compartment | EC | gene rule | PMID
D-Glutamate hydro-lyase (cyclizing) | D-Glutamate ⇌ 5-Oxo-D-proline + H2O | cytosol | - | A311_RS08155 | -
glutamate racemase | D-Glutamate ⇌ L-glutamate | cytosol | 5.1.1.3 | 1182725.3.5099.peg | -
4-aminobutyrate transaminase | 4-Aminobutanoate + 2-Oxoglutarate ⇌ L-glutamate + Succinic semialdehyde | cytosol | 2.6.1.19 | A311_RS07765 or A311_RS14645 | -
L-Alanine Transaminase | 2-Oxoglutarate + L-alanine ⇌ L-glutamate + Pyruvate | cytosol | 2.6.1.2 | 1182725.3.3000.peg | -
ATP:L-glutamate 1-phosphotransferase | ATP + L-glutamate + H+ ⇌ ADP + L-Glutamyl 1-phosphate | cytosol | - | A311_RS06310 or WP_000111269.1 | -
Glutamine Synthetase | ATP + L-glutamate + Ammonium → ADP + L-glutamine + H+ + phosphate | cytosol | 6.3.1.2 | 1182725.3.4990_18.peg | -
glutaminase | L-glutamine + H2O → L-glutamate + Ammonium | cytosol | 1.4.1.13, 1.4.7.1, 3.5.1.2, 3.5.1.38, 4.3.3.6, 6.3.4.2, 6.3.5.2, 6.3.5.4, 6.3.5.5 | 1182725.3.1077.peg or 1182725.3.2232.peg | -
Glutamate Decarboxylase | L-glutamate + H+ → 4-Aminobutanoate + CO2 | cytosol | 4.1.1.15 | (A311_RS02465 or WP_001602492.1 or A311_RS13650) or (WP_001601153.1 or WP_001295380.1) | -
glutamate dehydrogenase (NADP) | L-glutamate + H2O + NADP+ ⇌ 2-Oxoglutarate + H+ + NADPH + Ammonium | cytosol | 1.4.1.4 | 1182725.3.2445_8.peg | -
L-Glutamate:NADP+ oxidoreductase (transaminating) | 2 L-glutamate + NADP+ ⇌ 2-Oxoglutarate + L-glutamine + H+ + NADPH | cytosol | 1.4.1.13 | (A311_RS08095 or A311_RS04045) and A311_RS04050 | -
glutamate synthase (NADH2) | 2-Oxoglutarate + L-glutamine + H+ + NADH → 2 L-glutamate + NAD+ | cytosol | 1.4.1.13 | 1182725.3.3207_2.peg or 1182725.3.3694_2.peg or 1182725.3.4248_1.peg or 1182725.3.4249_2.peg | -
1-pyrroline-5-carboxylate dehydrogenase | 1-Pyrroline-5-carboxylate + 2 H2O + NAD+ → L-glutamate + H+ + NADH | cytosol | 1.5.1.12 | A311_RS16085 | -
1-pyrroline-5-carboxylate dehydrogenase | L-Glutamate 5-semialdehyde + H2O + NAD+ → L-glutamate + 2 H+ + NADH | cytosol | 1.5.1.12 | A311_RS16085 | -